A KEGG organism pathway
Organism: Leclercia sp. W6 (Prokaryotes > Bacteria > Enterobacteria > Leclercia)
The steps and any description are KEGG's general ones. This genome's genes are matched to them by orthology.

Reaction sequence 1:
1. L-Glutamine => Carbamoyl phosphate. 2 ATP + L-Glutamine + HCO3- + H2O <=> 2 ADP + Orthophosphate + L-Glutamate + Carbamoyl phosphate (R00575, EC 6.3.5.5). Catalysed by carbamoyl-phosphate synthase large subunit: DVA43_14275; carbamoyl-phosphate synthase small subunit: DVA43_14280.
2. Carbamoyl phosphate => N-Carbamoyl-L-aspartate. Carbamoyl phosphate + L-Aspartate <=> Orthophosphate + N-Carbamoyl-L-aspartate (R01397, EC 2.1.3.2). Catalysed by aspartate carbamoyltransferase catalytic subunit: pyrB (DVA43_15300); aspartate carbamoyltransferase regulatory subunit: DVA43_15305.
3. N-Carbamoyl-L-aspartate <=> (S)-Dihydroorotate. (S)-Dihydroorotate + H2O <=> N-Carbamoyl-L-aspartate (R01993, EC 3.5.2.3). Catalysed by dihydroorotase: DVA43_09245, DVA43_15375.
4. (S)-Dihydroorotate <=> Orotate. (S)-Dihydroorotate + Quinone <=> Orotate + Hydroquinone (R01868, EC 1.3.5.2). Catalysed by dihydroorotate dehydrogenase: DVA43_09920.
5. Orotate + 5-Phospho-alpha-D-ribose 1-diphosphate <=> Orotidine 5'-phosphate. Orotidine 5'-phosphate + Diphosphate <=> Orotate + 5-Phospho-alpha-D-ribose 1-diphosphate (R01870, EC 2.4.2.10). Catalysed by orotate phosphoribosyltransferase: DVA43_17110.
6. Orotidine 5'-phosphate => UMP. Orotidine 5'-phosphate <=> UMP + CO2 (R00965, EC 4.1.1.23). Catalysed by orotidine-5'-phosphate decarboxylase: DVA43_04825.

Reaction sequence 2:
1. UDP => dUDP. dUDP + Thioredoxin disulfide + H2O <=> Thioredoxin + UDP (R02018, EC 1.17.4.1). Catalysed by ribonucleoside-diphosphate reductase alpha chain: DVA43_01890, nrdE (DVA43_23610); ribonucleoside-diphosphate reductase beta chain: DVA43_01885, nrdF (DVA43_23605).
2. dUDP <=> dUTP. ATP + dUDP <=> ADP + dUTP (R02331, EC 2.7.4.6). Catalysed by nucleoside-diphosphate kinase: DVA43_00565.
3. dUTP => dUMP. dUTP + H2O <=> dUMP + Diphosphate (R02100, EC 3.6.1.23). Catalysed by dUTP diphosphatase: DVA43_17100.
4. dUMP => dTMP. dUMP + 5,10-Methylenetetrahydrofolate <=> Dihydrofolate + dTMP (R02101, EC 2.1.1.45). Catalysed by thymidylate synthase: DVA43_23010.
5. dTMP => dTDP. ATP + dTMP <=> ADP + dTDP (R02094, EC 2.7.4.9). Catalysed by dTMP kinase: DVA43_09055.
6. dTDP <=> dTTP. ATP + dTDP <=> ADP + dTTP (R02093, EC 2.7.4.6). Catalysed by nucleoside-diphosphate kinase: DVA43_00565.

Reaction sequence 3:
1. UMP <=> UDP. ATP + UMP <=> ADP + UDP (R00158, EC 2.7.4.22). Catalysed by uridylate kinase: DVA43_13640.
2. UDP <=> UTP. ATP + UDP <=> ADP + UTP (R00156, EC 2.7.4.6). Catalysed by nucleoside-diphosphate kinase: DVA43_00565.
3. UTP => CTP. ATP + UTP + Ammonia <=> ADP + Orthophosphate + CTP (R00571, EC 6.3.4.2). Catalysed by CTP synthase: pyrG (DVA43_23205). Alternatively: ATP + UTP + L-Glutamine + H2O <=> ADP + Orthophosphate + CTP + L-Glutamate (R00573, EC 6.3.4.2). Catalysed by CTP synthase: pyrG.
4. CTP <=> CDP. ATP + CDP <=> ADP + CTP (R00570, EC 2.7.4.6). Catalysed by nucleoside-diphosphate kinase: DVA43_00565.

Reaction sequence 4:
1. Uracil => (Z)-3-Ureidoacrylate peracid. Uracil + Reduced FMN + Oxygen <=> (Z)-3-Ureidoacrylate peracid + FMN (R09936, EC 1.14.99.46). Catalysed by pyrimidine oxygenase: rutA (DVA43_09500); flavin reductase: rutF (DVA43_09525).
2. (Z)-3-Ureidoacrylate peracid => (Z)-3-Peroxyaminoacrylate. (Z)-3-Ureidoacrylate peracid + H2O <=> (Z)-3-Peroxyaminoacrylate + Carbamate (R09947, EC 3.5.1.110). Catalysed by ureidoacrylate peracid hydrolase: rutB (DVA43_09505).
3. (Z)-3-Peroxyaminoacrylate <=> Aminoacrylate (R09982). Catalysed by aminoacrylate peracid reductase: rutC (DVA43_09510).
4. Aminoacrylate => 3-Oxopropanoate. Aminoacrylate + H2O <=> 3-Oxopropanoate + Ammonia (R09983, EC 3.5.1.-). Catalysed by aminoacrylate hydrolase: rutD (DVA43_09515).
5. 3-Oxopropanoate => 3-Hydroxypropanoate. 3-Hydroxypropanoate + NADP+ <=> 3-Oxopropanoate + NADPH + H+ (R09289, EC 1.1.1.-). Catalysed by 3-hydroxypropanoate dehydrogenase: DVA43_09520; 3-hydroxy acid dehydrogenase / malonic semialdehyde reductase: DVA43_06790.

Reaction sequence 5:
1. ADP => dADP. dADP + Thioredoxin disulfide + H2O <=> Thioredoxin + ADP (R02017, EC 1.17.4.1). Catalysed by ribonucleoside-diphosphate reductase alpha chain: DVA43_01890, nrdE; ribonucleoside-diphosphate reductase beta chain: DVA43_01885, nrdF.
2. dADP => dATP. ATP + dADP <=> ADP + dATP (R01137, EC 2.7.4.6). Catalysed by nucleoside-diphosphate kinase: DVA43_00565.
3. New starting compound: GDP => dGDP. dGDP + Thioredoxin disulfide + H2O <=> GDP + Thioredoxin (R02019, EC 1.17.4.1). Catalysed by ribonucleoside-diphosphate reductase alpha chain: DVA43_01890, nrdE; ribonucleoside-diphosphate reductase beta chain: DVA43_01885, nrdF.
4. dGDP => dGTP. ATP + dGDP <=> ADP + dGTP (R01857, EC 2.7.4.6). Catalysed by nucleoside-diphosphate kinase: DVA43_00565.
5. New starting compound: CDP => dCDP. dCDP + Thioredoxin disulfide + H2O <=> Thioredoxin + CDP (R02024, EC 1.17.4.1). Catalysed by ribonucleoside-diphosphate reductase alpha chain: DVA43_01890, nrdE; ribonucleoside-diphosphate reductase beta chain: DVA43_01885, nrdF.
6. dCDP <=> dCTP. ATP + dCDP <=> ADP + dCTP (R02326, EC 2.7.4.6). Catalysed by nucleoside-diphosphate kinase: DVA43_00565.
7. New starting compound: UDP => dUDP. Reaction R02018 (DVA43_01890, nrdE, DVA43_01885, nrdF), as in step 1 of reaction sequence 2.
8. dUDP <=> dUTP. Reaction R02331 (DVA43_00565), as in step 2 of reaction sequence 2.

Further reactions:
3-Ureidopropionate => beta-Alanine. 3-Ureidopropionate + H2O <=> beta-Alanine + CO2 + Ammonia (R00905, EC 3.5.1.6). Catalysed by beta-ureidopropionase / N-carbamoyl-L-amino-acid hydrolase: DVA43_06190, DVA43_09965.
(R)-3-Ureidoisobutyrate => (R)-3-Amino-2-methylpropanoate. (R)-3-Ureidoisobutyrate + H2O <=> (R)-3-Amino-2-methylpropanoate + CO2 + Ammonia (R04666, EC 3.5.1.6). Catalysed by beta-ureidopropionase / N-carbamoyl-L-amino-acid hydrolase: DVA43_06190, DVA43_09965.
Uracil => UMP. UMP + Diphosphate <=> Uracil + 5-Phospho-alpha-D-ribose 1-diphosphate (R00966, EC 2.4.2.9). Catalysed by uracil phosphoribosyltransferase: DVA43_00980.
UMP => Uridine. UMP + H2O <=> Uridine + Orthophosphate (R00963, EC 3.1.3.5, 3.1.3.-). Catalysed by 5'-nucleotidase: DVA43_11495; 5'/3'-nucleotidase: DVA43_23320; pyrimidine 5'-nucleotidase: DVA43_14575; 5'-nucleotidase / UDP-sugar diphosphatase: DVA43_12450.
Uridine => UMP. ATP + Uridine <=> ADP + UMP (R00964, EC 2.7.1.48). Catalysed by uridine kinase: DVA43_02670.
Uracil <=> Pseudouridine 5'-phosphate. Uracil + D-Ribose 5-phosphate <=> Pseudouridine 5'-phosphate + H2O (R01055, EC 4.2.1.70). Catalysed by pseudouridylate synthase: DVA43_02145.
UMP => Uracil. UMP + H2O <=> Uracil + D-Ribose 5-phosphate (R12955, EC 3.2.2.10). Catalysed by pyrimidine/purine-5'-nucleotide nucleosidase: DVA43_23135.
Uridine => UMP. UTP + Uridine <=> UDP + UMP (R00967). Catalysed by uridine kinase: DVA43_02670.
Uridine => UMP. GTP + Uridine <=> GDP + UMP (R00968, EC 2.7.1.48). Catalysed by uridine kinase: DVA43_02670.
Uridine => UMP. ITP + Uridine <=> IDP + UMP (R00970). Catalysed by uridine kinase: DVA43_02670.
Uridine => Uracil. Uridine + H2O <=> Uracil + D-Ribose (R01080, EC 3.2.2.3, 3.2.2.8). Catalysed by pyrimidine-specific ribonucleoside hydrolase: DVA43_11590.
Uridine <=> Uracil. Uridine + Orthophosphate <=> Uracil + alpha-D-Ribose 1-phosphate (R01876, EC 2.4.2.2, 2.4.2.3). Catalysed by uridine phosphorylase: DVA43_19015; purine/pyrimidine-nucleoside phosphorylase: DVA43_12930.
Uridine => UMP. dGTP + Uridine <=> dGDP + UMP (R01880). Catalysed by uridine kinase: DVA43_02670.
Uridine => UMP. dTTP + Uridine <=> dTDP + UMP (R02097). Catalysed by uridine kinase: DVA43_02670.
Uridine => UMP. dCTP + Uridine <=> dCDP + UMP (R02327). Catalysed by uridine kinase: DVA43_02670.
Uridine => UMP. dUTP + Uridine <=> dUDP + UMP (R02332). Catalysed by uridine kinase: DVA43_02670.
dUMP => dUDP. ATP + dUMP <=> ADP + dUDP (R02098, EC 2.7.4.9). Catalysed by dTMP kinase: DVA43_09055.
dUMP => Deoxyuridine. dUMP + H2O <=> Deoxyuridine + Orthophosphate (R02102, EC 3.1.3.5, 3.1.3.89, 3.1.3.-). Catalysed by 5'-nucleotidase: DVA43_11495; 5'/3'-nucleotidase: DVA43_23320; 5'-nucleotidase: DVA43_24030; 5'-deoxynucleotidase: DVA43_01680; pyrimidine 5'-nucleotidase: DVA43_14575; 5'-nucleotidase / UDP-sugar diphosphatase: DVA43_12450.
Deoxyuridine => dUMP. ATP + Deoxyuridine <=> ADP + dUMP (R02099, EC 2.7.1.21). Catalysed by thymidine kinase: DVA43_04595.
Deoxyuridine <=> Uracil. Deoxyuridine + Orthophosphate <=> Uracil + 2-Deoxy-D-ribose 1-phosphate (R02484, EC 2.4.2.3, 2.4.2.4). Catalysed by uridine phosphorylase: DVA43_19015; thymidine phosphorylase: deoA (DVA43_14530).
dTMP => Thymidine. dTMP + H2O <=> Thymidine + Orthophosphate (R01569, EC 3.1.3.5, 3.1.3.89, 3.1.3.-). Catalysed by 5'-nucleotidase: DVA43_11495; 5'/3'-nucleotidase: DVA43_23320; 5'-nucleotidase: DVA43_24030; 5'-deoxynucleotidase: DVA43_01680; pyrimidine 5'-nucleotidase: DVA43_14575; 5'-nucleotidase / UDP-sugar diphosphatase: DVA43_12450.
Thymidine => dTMP. ATP + Thymidine <=> ADP + dTMP (R01567, EC 2.7.1.21). Catalysed by thymidine kinase: DVA43_04595.
dTMP => Thymine. dTMP + H2O <=> Thymine + 2-Deoxy-D-ribose 1-phosphate (R12956, EC 3.2.2.10). Catalysed by pyrimidine/purine-5'-nucleotide nucleosidase: DVA43_23135.
Thymidine <=> Thymine + 2-Deoxy-D-ribose 1-phosphate. Thymidine + Orthophosphate <=> Thymine + 2-Deoxy-D-ribose 1-phosphate (R01570, EC 2.4.2.2, 2.4.2.4). Catalysed by thymidine phosphorylase: deoA; purine/pyrimidine-nucleoside phosphorylase: DVA43_12930.
dTTP => dTMP. dTTP + H2O <=> dTMP + Diphosphate (R11323, EC 3.6.1.9, 3.6.1.-). Catalysed by nucleoside triphosphate diphosphatase: DVA43_23200; nucleoside triphosphate pyrophosphatase: DVA43_20460.
Ureidoacrylate => Aminoacrylate + Carbamate. Ureidoacrylate + H2O <=> Aminoacrylate + Carbamate (R09980, EC 3.5.1.110). Catalysed by ureidoacrylate peracid hydrolase: rutB.
UTP => UMP. UTP + H2O <=> UMP + Diphosphate (R00662, EC 3.6.1.9, 3.6.1.-). Catalysed by nucleoside triphosphate diphosphatase: DVA43_23200; nucleoside triphosphate pyrophosphatase: DVA43_20460; UTP pyrophosphatase: DVA43_21105.
UTP => dUTP. UTP + Formate <=> dUTP + CO2 + H2O (R11635, EC 1.1.98.6). Catalysed by ribonucleoside-triphosphate reductase (formate): DVA43_15345.
CTP => CMP. CTP + H2O <=> CMP + Diphosphate (R00515, EC 3.6.1.65, 3.6.1.9, 3.6.1.-). Catalysed by nucleoside triphosphate diphosphatase: DVA43_23200; nucleoside triphosphate pyrophosphatase: DVA43_20460; (d)CTP diphosphatase: DVA43_08410.
CMP => Cytosine. CMP + H2O <=> Cytosine + D-Ribose 5-phosphate (R00510, EC 3.2.2.10). Catalysed by pyrimidine/purine-5'-nucleotide nucleosidase: DVA43_23135.
Cytosine => Uracil. Cytosine + H2O <=> Uracil + Ammonia (R00974, EC 3.5.4.1). Catalysed by cytosine/creatinine deaminase: DVA43_19870.
Cytosine <=> Cytidine. Cytidine + Orthophosphate <=> Cytosine + alpha-D-Ribose 1-phosphate (R02296, EC 2.4.2.2). Catalysed by purine/pyrimidine-nucleoside phosphorylase: DVA43_12930.
Cytidine => CMP. ATP + Cytidine <=> ADP + CMP (R00513, EC 2.7.1.48). Catalysed by uridine kinase: DVA43_02670.
CMP => Cytidine. CMP + H2O <=> Cytidine + Orthophosphate (R00511, EC 3.1.3.5, 3.1.3.-). Catalysed by 5'-nucleotidase: DVA43_11495; 5'/3'-nucleotidase: DVA43_23320; pyrimidine 5'-nucleotidase: DVA43_14575; 5'-nucleotidase / UDP-sugar diphosphatase: DVA43_12450.
Cytidine => CMP. UTP + Cytidine <=> UDP + CMP (R00516). Catalysed by uridine kinase: DVA43_02670.
CMP <=> CDP. ATP + CMP <=> ADP + CDP (R00512, EC 2.7.4.25). Catalysed by CMP/dCMP kinase: DVA43_10095.
dCTP => dCMP. dCTP + H2O <=> dCMP + Diphosphate (R01668, EC 3.6.1.65). Catalysed by (d)CTP diphosphatase: DVA43_08410.
dCMP => Deoxycytidine. dCMP + H2O <=> Deoxycytidine + Orthophosphate (R01664, EC 3.1.3.5, 3.1.3.89, 3.1.3.-). Catalysed by 5'-nucleotidase: DVA43_11495; 5'/3'-nucleotidase: DVA43_23320; 5'-nucleotidase: DVA43_24030; 5'-deoxynucleotidase: DVA43_01680; pyrimidine 5'-nucleotidase: DVA43_14575; 5'-nucleotidase / UDP-sugar diphosphatase: DVA43_12450.
dCMP <=> dCDP. ATP + dCMP <=> ADP + dCDP (R01665, EC 2.7.4.25). Catalysed by CMP/dCMP kinase: DVA43_10095.
2'-Deoxy-5-hydroxymethylcytidine-5'-diphosphate => 2'-Deoxy-5-hydroxymethylcytidine-5'-triphosphate. 2'-Deoxy-5-hydroxymethylcytidine-5'-diphosphate + ATP <=> 2'-Deoxy-5-hydroxymethylcytidine-5'-triphosphate + ADP (R00139, EC 2.7.4.6). Catalysed by nucleoside-diphosphate kinase: DVA43_00565.
Deoxycytidine => Deoxyuridine. Deoxycytidine + H2O <=> Deoxyuridine + Ammonia (R02485, EC 3.5.4.5). Catalysed by cytidine deaminase: DVA43_02235.
dCTP => dUTP. dCTP + H2O <=> dUTP + Ammonia (R02325, EC 3.5.4.13). Catalysed by dCTP deaminase: DVA43_02675.
Cytidine => CMP. GTP + Cytidine <=> GDP + CMP (R00517, EC 2.7.1.48). Catalysed by uridine kinase: DVA43_02670.
Cytidine => CMP. dATP + Cytidine <=> dADP + CMP (R01548). Catalysed by uridine kinase: DVA43_02670.
Cytidine => Uridine. Cytidine + H2O <=> Uridine + Ammonia (R01878, EC 3.5.4.5). Catalysed by cytidine deaminase: DVA43_02235.
Cytidine => CMP. dGTP + Cytidine <=> dGDP + CMP (R02091). Catalysed by uridine kinase: DVA43_02670.
Cytidine => Cytosine. Cytidine + H2O <=> Cytosine + D-Ribose (R02137, EC 3.2.2.8). Catalysed by pyrimidine-specific ribonucleoside hydrolase: DVA43_11590.
Cytidine => CMP. dCTP + Cytidine <=> dCDP + CMP (R02371). Catalysed by uridine kinase: DVA43_02670.
Cytidine => CMP. dUTP + Cytidine <=> dUDP + CMP (R02372). Catalysed by uridine kinase: DVA43_02670.
CTP => dCTP. CTP + Formate <=> dCTP + CO2 + H2O (R11636, EC 1.1.98.6). Catalysed by ribonucleoside-triphosphate reductase (formate): DVA43_15345.
5-Methylcytosine => Thymine. 5-Methylcytosine + H2O <=> Thymine + Ammonia (R01411, EC 3.5.4.1). Catalysed by cytosine/creatinine deaminase: DVA43_19870.
Pseudouridine => Pseudouridine 5'-phosphate. ATP + Pseudouridine <=> ADP + Pseudouridine 5'-phosphate (R03315, EC 2.7.1.83). Catalysed by pseudouridine kinase: DVA43_02140.
2',3'-Cyclic UMP => 3'-UMP. 2',3'-Cyclic UMP + H2O <=> 3'-UMP (R03538, EC 3.1.4.16). Catalysed by 2',3'-cyclic-nucleotide 2'-phosphodiesterase / 3'-nucleotidase: DVA43_15510.
3'-UMP => Uridine. 3'-UMP + H2O <=> Uridine + Orthophosphate (R01877, EC 3.1.3.6). Catalysed by 2',3'-cyclic-nucleotide 2'-phosphodiesterase / 3'-nucleotidase: DVA43_15510; 5'/3'-nucleotidase: DVA43_23320.
2',3'-Cyclic CMP => 3'-CMP. 2',3'-Cyclic CMP + H2O <=> 3'-CMP (R03929, EC 3.1.4.16). Catalysed by 2',3'-cyclic-nucleotide 2'-phosphodiesterase / 3'-nucleotidase: DVA43_15510.
3'-CMP => Cytidine. 3'-CMP + H2O <=> Cytidine + Orthophosphate (R02370, EC 3.1.3.6). Catalysed by 2',3'-cyclic-nucleotide 2'-phosphodiesterase / 3'-nucleotidase: DVA43_15510; 5'/3'-nucleotidase: DVA43_23320.

Compounds on the reference map, across all species:
UDP; DNA; RNA; CMP; CTP; L-Glutamine; UTP; Urea; beta-Alanine; UMP; Uracil; CDP; 5-Phospho-alpha-D-ribose 1-diphosphate; Carbamoyl phosphate; Thymine; Thymidine; 3-Oxopropanoate; dCMP; Orotate; Uridine; (S)-Dihydroorotate; dTDP; dTMP; dUMP; Cytosine; Malonate; 5,6-Dihydrouracil; N-Carbamoyl-L-aspartate; dCTP; dTTP; dUTP; Cytidine; Deoxyuridine; 2-Deoxy-D-ribose 1-phosphate; dCDP; Barbiturate; Deoxycytidine; 3',5'-Cyclic CMP; 3-Hydroxypropanoate; Orotidine 5'-phosphate; Pseudouridine 5'-phosphate; (R)-3-Amino-2-methylpropanoate; dUDP; 3'-UMP; Carbamate; Pseudouridine; Methylmalonate; 2',3'-Cyclic CMP; 2',3'-Cyclic UMP; 5-Methylcytosine; 3-Ureidopropionate; 5-Hydroxymethyldeoxycytidylate; 5-Methylbarbiturate; 3'-CMP; P1,P4-Bis(5'-uridyl) tetraphosphate; 2'-Deoxy-5-hydroxymethylcytidine-5'-diphosphate; 2'-Deoxy-5-hydroxymethylcytidine-5'-triphosphate; 3-Oxo-3-ureidopropanoate; (Z)-3-Ureidoacrylate peracid; (Z)-3-Peroxyaminoacrylate; Aminoacrylate; Ureidoacrylate; 3-Oxo-3-ureidoisobutyrate; (R)-5,6-Dihydrothymine; (R)-3-Ureidoisobutyrate; 3',5'-Cyclic UMP

This pathway is Pyrimidine metabolism - Leclercia sp. W6.
KEGG pathway ley00240
Class: Metabolism > Nucleotide metabolism

Modules complete in this genome:
De novo pyrimidine biosynthesis, glutamine (+ PRPP) => UMP (M00051)
Pyrimidine ribonucleotide biosynthesis, UMP => UDP/UTP,CDP/CTP (M00052)
Deoxyribonucleotide biosynthesis, ADP/GDP/CDP/UDP => dATP/dGTP/dCTP/dUTP (M00053)
Pyrimidine deoxyribonucleotide biosynthesis, UDP => dTTP (M00938)
Pyrimidine degradation, uracil => 3-hydroxypropanoate (M00939)

Related pathways:
Pentose phosphate pathway; Arginine biosynthesis; Alanine, aspartate and glutamate metabolism; Valine, leucine and isoleucine degradation; beta-Alanine metabolism
